One subsystem of Enterobacter-Hormaechei (paromita98/RECONSTRUCTION-OF-GENOME-SCALE-METABOLIC-MODEL), a genome-scale metabolic model of Enterobacter hormaechei: 31 reactions and 3 genes.

reaction | equation | compartment | EC | gene rule | PMID
Succinyl-CoA:acetyl-CoA C-acyltransferase | CoA + 3-Oxoadipyl-CoA => Acetyl-CoA + Succinyl-CoA | cytosol | 2.3.1.16 | NZ_CP035385_1_2227437_2228636 or NZ_CP035385_1_3798799_3797633 | -
acetyl-CoA:propanoyl-CoA 2-C-acetyltransferase | Acetyl-CoA + Propionyl-CoA <=> CoA + 2-Methylacetoacetyl-CoA | cytosol | 2.3.1.16 | NZ_CP035385_1_2227437_2228636 or NZ_CP035385_1_3798799_3797633 | -
(2S,3S)-3-hydroxy-2-methylbutanoyl-CoA:NAD+ oxidoreductase | NAD + 2-methyl-3-hydroxy-butyryl-CoA <=> H+ + NADH + 2-Methylacetoacetyl-CoA | cytosol | 1.1.1.178 | - | -
3-hydroxy-2-methylbutyryl-CoA-dehydrogenase | NAD + 3-Hydroxy-2-methyl-butyryl-CoA <=> 2 H+ + NADH + 2-Methylacetoacetyl-CoA | cytosol | 1.1.1.178 | - | -
butanoyl-CoA:acetyl-CoA C-butanoyltransferase | Acetyl-CoA + Butyryl-CoA <=> CoA + 3-Oxohexanoyl-CoA | cytosol | 2.3.1.16, 2.3.1.9 | NZ_CP035385_1_2227437_2228636 or NZ_CP035385_1_3798799_3797633 | -
Octanoyl-CoA:acetyl-CoA C-acyltransferase | Acetyl-CoA + Octanoyl-CoA <=> CoA + 3-Oxodecanoyl-CoA | cytosol | 2.3.1.16 | NZ_CP035385_1_2227437_2228636 or NZ_CP035385_1_3798799_3797633 | -
myristoyl-CoA:acetylCoA C-myristoyltransferase | Acetyl-CoA + Myristoyl-CoA <=> CoA + 3-Oxopalmitoyl-CoA | cytosol | 2.3.1.16 | NZ_CP035385_1_2227437_2228636 or NZ_CP035385_1_3798799_3797633 | -
Decanoyl-CoA:acetyl-CoA C-acyltransferase | Acetyl-CoA + Decanoyl-CoA <=> CoA + 3-Oxododecanoyl-CoA | cytosol | 2.3.1.16 | NZ_CP035385_1_2227437_2228636 or NZ_CP035385_1_3798799_3797633 | -
Hexanoyl-CoA:acetyl-CoA C-acyltransferase | Acetyl-CoA + Hexanoyl-CoA <=> CoA + 3-Oxooctanoyl-CoA | cytosol | 2.3.1.16 | NZ_CP035385_1_2227437_2228636 or NZ_CP035385_1_3798799_3797633 | -
rxn03796 | CoA + Benzoyl acetyl-CoA <=> H+ + Acetyl-CoA + Benzoyl-CoA | cytosol | 2.3.1.16 | NZ_CP035385_1_2227437_2228636 or NZ_CP035385_1_3798799_3797633 | -
Acyl-CoA:acetyl-CoA C-acyltransferase | Acetyl-CoA + Acyl-CoA <=> CoA + 3-Oxoacyl-CoA | cytosol | 2.3.1.16 | NZ_CP035385_1_2227437_2228636 or NZ_CP035385_1_3798799_3797633 | -
Lauroyl-CoA:acetyl-CoA C-acyltransferase | Acetyl-CoA + Lauroyl-CoA <=> CoA + 3-Oxotetradecanoyl-CoA | cytosol | 2.3.1.16 | NZ_CP035385_1_2227437_2228636 or NZ_CP035385_1_3798799_3797633 | -
rxn07681 | Acetyl-CoA + OPC6-CoA <=> CoA + 3-Oxo-OPC8-CoA | cytosol | 2.3.1.16 | NZ_CP035385_1_2227437_2228636 or NZ_CP035385_1_3798799_3797633 | -
rxn07685 | Acetyl-CoA + OPC4-CoA <=> CoA + 3-Oxo-OPC6-CoA | cytosol | 2.3.1.16 | NZ_CP035385_1_2227437_2228636 or NZ_CP035385_1_3798799_3797633 | -
rxn07689 | Acetyl-CoA + (+)-7-Isojasmonic acid CoA <=> CoA + 3-Oxo-OPC4-CoA | cytosol | 2.3.1.16 | NZ_CP035385_1_2227437_2228636 or NZ_CP035385_1_3798799_3797633 | -
rxn07727 | Acetyl-CoA + (4Z,7Z,10Z,13Z,16Z,19Z)-Docosahexaenoyl-CoA <=> CoA + (6Z,9Z,12Z,15Z,18Z,21Z)-3-Oxotetracosahexa-6,9,12,15,18,21-enoyl-CoA | cytosol | 2.3.1.16 | NZ_CP035385_1_2227437_2228636 or NZ_CP035385_1_3798799_3797633 | -
rxn07743 | Acetyl-CoA + (4Z,7Z,10Z,13Z,16Z)-Docosapentaenoyl-CoA <=> CoA + (6Z,9Z,12Z,15Z,18Z)-3-Oxotetracosapenta-6,9,12,15,18-enoyl-CoA | cytosol | 2.3.1.16 | NZ_CP035385_1_2227437_2228636 or NZ_CP035385_1_3798799_3797633 | -
7-methyl-3-oxo-6-octenoyl-CoA:acetyl-CoA C-acyltransferase | CoA + 7-Methyl-3-oxo-6-octenoyl-CoA <=> Acetyl-CoA + 5-Methylhex-4-enoyl-CoA | cytosol | 2.3.1.16 | NZ_CP035385_1_2227437_2228636 or NZ_CP035385_1_3798799_3797633 | -
3-methylcrotonyl-CoA:acetyl-CoA C-acyltransferase | CoA + 5-Methyl-3-oxo-4-hexenoyl-CoA <=> H+ + Acetyl-CoA + Dimethylacryloyl-CoA | cytosol | 2.3.1.16 | NZ_CP035385_1_2227437_2228636 or NZ_CP035385_1_3798799_3797633 | -
L-Leucine:2-oxoglutarate aminotransferase | 2-Oxoglutarate + L-Leucine <=> L-Glutamate + 4MOP | cytosol | 2.6.1.42 | - | -
L-Valine:2-oxoglutarate aminotransferase | 2-Oxoglutarate + L-Valine <=> L-Glutamate + 3-Methyl-2-oxobutanoate | cytosol | 2.6.1.42 | - | -
L-Isoleucine:2-oxoglutarate aminotransferase | 2-Oxoglutarate + L-Isoleucine <=> L-Glutamate + 3MOP | cytosol | 2.6.1.42 | - | -
(S)-3-methyl-2-oxopentanoate:NAD+ 2-oxidoreductase (CoA-methylbutanoylating) | NAD + CoA + 3MOP => CO2 + NADH + 2-Methylbutyryl-CoA | cytosol | 1.2.1.25 | NZ_CP035385_1_1326557_1327753 | -
3-methyl-2-oxobutanoate:NAD+ oxidoreductase (CoA-mehtylpropanoylating) | NAD + CoA + 3-Methyl-2-oxobutanoate => CO2 + NADH + Isobutyryl-CoA | cytosol | 1.2.1.25 | NZ_CP035385_1_1326557_1327753 | -
4-methyl-2-oxopentanoate:NAD+ oxidoreductase (CoA-mehtylpropanoylating) | NAD + CoA + 4MOP => CO2 + NADH + Isovaleryl-CoA | cytosol | 1.2.1.25 | NZ_CP035385_1_1326557_1327753 | -
(S)-3-Hydroxybutanoyl-CoA hydro-lyase | (S)-3-Hydroxybutyryl-CoA <=> H2O + Crotonyl-CoA | cytosol | 4.2.1.150 | - | -
(3R)-3-Hydroxybutanoyl-CoA hydro-lyase | (R)-3-Hydroxybutanoyl-CoA <=> H2O + Crotonyl-CoA | cytosol | 4.2.1.150 | - | -
rxn03874 | H2O + H+ + Crotonyl-CoA <=> 3-Hydroxybutanoyl-CoA | cytosol | 4.2.1.150 | - | -
2-methyl-branched-chain-acyl-CoA:NAD+ 2-oxidoreductase | H+ + NADH + Tiglyl-CoA => NAD + 2-Methylbutyryl-CoA | cytosol | 1.3.8.5, 1.3.1.52 | - | -
acetyl-CoA C-acyltransferase, putative / 3-ketoacyl-CoA thiolase, putative | CoA + 3alpha,7alpha-Dihydroxy-5beta-24-oxocholestanoyl-CoA => Propionyl-CoA + Chenodeoxyglycocholoyl-CoA | cytosol | 2.3.1.16 | NZ_CP035385_1_2227437_2228636 or NZ_CP035385_1_3798799_3797633 | -
3-ketoacyl-CoA thiolase | CoA + 3-Oxostearoyl-CoA => H+ + Acetyl-CoA + Palmitoyl-CoA | cytosol | 2.3.1.16 | NZ_CP035385_1_2227437_2228636 or NZ_CP035385_1_3798799_3797633 | -

Genes: NZ_CP035385_1_2227437_2228636, NZ_CP035385_1_3798799_3797633, NZ_CP035385_1_1326557_1327753

Subsystem: L-isoleucine degradation I